One subsystem of Path2Models BMID000000141205, a genome-scale metabolic model of Sulfolobus islandicus (strain L.S.2.15 / Lassen #1): 2 reactions.
The model assigns no subsystems; reactions are grouped by the KEGG pathway of their KEGG reaction, so a group may be only a fragment of its pathway. Arrows are two-way because the pipeline did not curate directions.

reaction | equation | compartment | EC | gene rule | PMID
geranyl-diphosphate diphosphate-lyase [(3S)-linalool-forming] | Geranyl diphosphate + H2O <-> diphosphate(3-) + (S)-linalool | intracellular | 4.2.3.-, 4.2.3.25 | - | -
geranyl-diphosphate diphosphate-lyase [(3R)-linalool-forming] | Geranyl diphosphate + H2O <-> diphosphate(3-) + (R)-linalool | intracellular | 4.2.3.26 | - | -

Subsystem: Monoterpenoid biosynthesis